One subsystem of Prevotella buccalis UMB0536 16933 8 22 1 (ModelSEED/AGORA2_models), a genome-scale metabolic model of Hoylesella buccalis: 4 reactions and 4 genes.
The model file names no subsystems; reactions are grouped by the subsystem or pathway that their identifiers have in BiGG, VMH, KEGG or MetaCyc, so a group may be only a fragment of its pathway.

- L-serine + 5,6,7,8-Tetrahydrofolate <=> Glycine + H2O + 5,10-Methylenetetrahydrofolate in the cytoplasm. Glycine Hydroxymethyltransferase, Reversible (EC 2.1.2.1), encoded by CJ231_RS05520.
- Acetyl-CoA + Glycine <=> L-2-amino-3-oxobutanoic acid + CoA in the cytoplasm. glycine C-acetyltransferase (EC 2.3.1.29), encoded by CJ231_RS01740.
- 3-phosphonatooxypyruvate(3-) + L-glutamate => 2-Oxoglutarate + O-Phospho-L-serine in the cytoplasm. Phosphoserine Transaminase (EC 2.6.1.52), encoded by CJ231_RS09195.
- NAD+ + L-threonine => L-2-amino-3-oxobutanoic acid + H+ + NADH in the cytoplasm. L-threonine dehydrogenase (EC 1.1.1.103), encoded by CJ231_RS01755.

Subsystem: Glycine and Serine Metabolism